A KEGG organism pathway
Organism: Acholeplasma brassicae (Prokaryotes > Bacteria > Mycoplasmatota > Acholeplasma)
Genes are placed on KEGG's reference pathway by orthology. The organism may not use every step.

Reaction sequence 1:
Step 1: Tetrahydrofolate => 5,10-Methylenetetrahydrofolate. 5,10-Methylenetetrahydrofolate + Glycine + H2O <=> Tetrahydrofolate + L-Serine (R00945, EC 2.1.2.1). Catalysed by glycine hydroxymethyltransferase: glyA (BN85302040).
Step 2: 5,10-Methylenetetrahydrofolate <=> 5,10-Methenyltetrahydrofolate. 5,10-Methylenetetrahydrofolate + NADP+ <=> 5,10-Methenyltetrahydrofolate + NADPH (R01220, EC 1.5.1.5). Catalysed by methylenetetrahydrofolate dehydrogenase (NADP+) / methenyltetrahydrofolate cyclohydrolase: folD (BN85301970).
Step 3: 5,10-Methenyltetrahydrofolate <=> 10-Formyltetrahydrofolate. 5,10-Methenyltetrahydrofolate + H2O <=> 10-Formyltetrahydrofolate + H+ (R01655, EC 3.5.4.9). Catalysed by methylenetetrahydrofolate dehydrogenase (NADP+) / methenyltetrahydrofolate cyclohydrolase: folD.
Step 4: 10-Formyltetrahydrofolate => Tetrahydrofolate. Tetrahydrofolate + Formate + ATP <=> ADP + Orthophosphate + 10-Formyltetrahydrofolate (R00943, EC 6.3.4.3). Catalysed by formate--tetrahydrofolate ligase: fhs (BN85301960).

Reaction sequence 2 (genes listed for only part of it):
Step 1: Malonyl-[acyl-carrier protein] => Malonyl-[acp] methyl ester. Reaction R09543. No gene is listed for this step.
Step 2: Malonyl-[acp] methyl ester => 3-Ketoglutaryl-[acp] methyl ester. Malonyl-[acp] methyl ester + Malonyl-[acyl-carrier protein] <=> 3-Ketoglutaryl-[acp] methyl ester + CO2 + Acyl-carrier protein (R10115, EC 2.3.1.179). Catalysed by 3-oxoacyl-[acyl-carrier-protein] synthase II: fabB (BN85303670).
Step 3: 3-Ketoglutaryl-[acp] methyl ester => 3-Hydroxyglutaryl-[acp] methyl ester. 3-Ketoglutaryl-[acp] methyl ester + NADPH + H+ <=> 3-Hydroxyglutaryl-[acp] methyl ester + NADP+ (R10116, EC 1.1.1.100). Catalysed by 3-oxoacyl-[acyl-carrier protein] reductase: fabG (BN85303660), fabG (BN85309330).
Step 4: 3-Hydroxyglutaryl-[acp] methyl ester => Enoylglutaryl-[acp] methyl ester. 3-Hydroxyglutaryl-[acp] methyl ester <=> Enoylglutaryl-[acp] methyl ester + H2O (R10117, EC 4.2.1.59). Catalysed by 3-hydroxyacyl-[acyl-carrier-protein] dehydratase: fabZ (BN85303680).
Step 5: Enoylglutaryl-[acp] methyl ester => Glutaryl-[acp] methyl ester. Reaction R10118. No gene is listed for this step.
Step 6: Glutaryl-[acp] methyl ester => 3-Ketopimeloyl-[acp] methyl ester. Glutaryl-[acp] methyl ester + Malonyl-[acyl-carrier protein] <=> 3-Ketopimeloyl-[acp] methyl ester + CO2 + Acyl-carrier protein (R10119, EC 2.3.1.179). Catalysed by 3-oxoacyl-[acyl-carrier-protein] synthase II: fabB.
Step 7: 3-Ketopimeloyl-[acp] methyl ester => 3-Hydroxypimeloyl-[acp] methyl ester. 3-Ketopimeloyl-[acp] methyl ester + NADPH + H+ <=> 3-Hydroxypimeloyl-[acp] methyl ester + NADP+ (R10120, EC 1.1.1.100). Catalysed by 3-oxoacyl-[acyl-carrier protein] reductase: fabG.
Step 8: 3-Hydroxypimeloyl-[acp] methyl ester => Enoylpimeloyl-[acp] methyl ester. 3-Hydroxypimeloyl-[acp] methyl ester <=> Enoylpimeloyl-[acp] methyl ester + H2O (R10121, EC 4.2.1.59). Catalysed by 3-hydroxyacyl-[acyl-carrier-protein] dehydratase: fabZ.
Step 9: Enoylpimeloyl-[acp] methyl ester => Pimeloyl-[acyl-carrier protein] methyl ester. Reaction R10122. No gene is listed for this step.
Step 10: Pimeloyl-[acyl-carrier protein] methyl ester => Pimeloyl-[acyl-carrier protein]. Reaction R09725. No gene is listed for this step.

Reaction sequence 3 (genes listed for only part of it):
Step 1: IMP => N6-(1,2-Dicarboxyethyl)-AMP. GTP + IMP + L-Aspartate <=> GDP + Orthophosphate + N6-(1,2-Dicarboxyethyl)-AMP (R01135, EC 6.3.4.4). Catalysed by adenylosuccinate synthase: purA (BN85300280).
Step 2: N6-(1,2-Dicarboxyethyl)-AMP => AMP. N6-(1,2-Dicarboxyethyl)-AMP <=> Fumarate + AMP (R01083, EC 4.3.2.2). Catalysed by adenylosuccinate lyase: purB (BN85301980).
Step 3: AMP => ADP. ATP + AMP <=> 2 ADP (R00127, EC 2.7.4.3). Catalysed by adenylate kinase: adk (BN85302550).
Step 4: ADP => ATP. Reaction R00331. No gene is listed for this step.

Reaction sequence 4 (genes listed for only part of it):
Step 1: UMP <=> UDP. ATP + UMP <=> ADP + UDP (R00158, EC 2.7.4.22). Catalysed by uridylate kinase: pyrH (BN85313260).
Step 2: UDP <=> UTP. Reaction R00156. No gene is listed for this step.
Step 3: UTP => CTP. ATP + UTP + Ammonia <=> ADP + Orthophosphate + CTP (R00571, EC 6.3.4.2). Catalysed by CTP synthase: pyrG (BN85316440). Alternatively: ATP + UTP + L-Glutamine + H2O <=> ADP + Orthophosphate + CTP + L-Glutamate (R00573, EC 6.3.4.2). Catalysed by CTP synthase: pyrG.
Step 4: CTP <=> CDP. Reaction R00570. No gene is listed for this step.

Reaction sequence 5 (genes listed for only part of it):
Step 1: L-Aspartate => Iminoaspartate. Reaction R00481 or R07410 or R07407. No gene is listed for this step.
Step 2: Iminoaspartate => Quinolinate. Reaction R04292. No gene is listed for this step.
Step 3: Quinolinate => Nicotinate D-ribonucleotide. Nicotinate D-ribonucleotide + Diphosphate + CO2 <=> Quinolinate + 5-Phospho-alpha-D-ribose 1-diphosphate (R03348, EC 2.4.2.19). Catalysed by nicotinate-nucleotide pyrophosphorylase (carboxylating): nadC (BN85308070).
Step 4: Nicotinate D-ribonucleotide => Deamino-NAD+. ATP + Nicotinate D-ribonucleotide <=> Diphosphate + Deamino-NAD+ (R03005, EC 2.7.7.18). Catalysed by nicotinate-nucleotide adenylyltransferase: nadD (BN85312220).
Step 5: Deamino-NAD+ => NAD+. ATP + Deamino-NAD+ + L-Glutamine + H2O <=> AMP + Diphosphate + NAD+ + L-Glutamate (R00257, EC 6.3.5.1). Catalysed by NAD+ synthase (glutamine-hydrolysing): nadE (BN85312210).

Reaction sequence 6 (genes listed for only part of it):
Step 1: Pantothenate => D-4'-Phosphopantothenate. ATP + Pantothenate <=> ADP + D-4'-Phosphopantothenate (R03018, EC 2.7.1.33). Catalysed by type III pantothenate kinase: coaX (BN85308610).
Step 2: D-4'-Phosphopantothenate => (R)-4'-Phosphopantothenoyl-L-cysteine. Reaction R04230 or R04231. No gene is listed for this step.
Step 3: (R)-4'-Phosphopantothenoyl-L-cysteine => Pantetheine 4'-phosphate. Reaction R03269. No gene is listed for this step.
Step 4: Pantetheine 4'-phosphate => Dephospho-CoA. ATP + Pantetheine 4'-phosphate <=> Diphosphate + Dephospho-CoA (R03035, EC 2.7.7.3). Catalysed by pantetheine-phosphate adenylyltransferase: kdtB (BN85305990).
Step 5: Dephospho-CoA => CoA. ATP + Dephospho-CoA <=> ADP + CoA (R00130, EC 2.7.1.24). Catalysed by dephospho-CoA kinase: coaE (BN85306420).

Further reactions:
* L-Glutamate => L-Glutamyl-tRNA(Glu). tRNA(Glu) + L-Glutamate + ATP <=> L-Glutamyl-tRNA(Glu) + Diphosphate + AMP (R05578, EC 6.1.1.24). Catalysed by nondiscriminating glutamyl-tRNA synthetase: gltX (BN85302890).
* Coproporphyrinogen III => Protoporphyrinogen IX. Coproporphyrinogen III + 2 S-Adenosyl-L-methionine <=> Protoporphyrinogen IX + 2 CO2 + 2 L-Methionine + 2 5'-Deoxyadenosine (R06895, EC 1.3.98.3). Catalysed by oxygen-independent coproporphyrinogen III oxidase: hemN (BN85308890).
* GTP => 2,5-Diamino-6-(5-phospho-D-ribosylamino)pyrimidin-4(3H)-one. GTP + 4 H2O <=> Formate + 2,5-Diamino-6-(5-phospho-D-ribosylamino)pyrimidin-4(3H)-one + 2 Orthophosphate (R00425, EC 3.5.4.25). Catalysed by 3,4-dihydroxy 2-butanone 4-phosphate synthase / GTP cyclohydrolase II: ribA (BN85311690).
* 2,5-Diamino-6-(5-phospho-D-ribosylamino)pyrimidin-4(3H)-one => 5-Amino-6-(5'-phosphoribosylamino)uracil. 2,5-Diamino-6-(5-phospho-D-ribosylamino)pyrimidin-4(3H)-one + H2O <=> 5-Amino-6-(5'-phosphoribosylamino)uracil + Ammonia (R03459, EC 3.5.4.26). Catalysed by diaminohydroxyphosphoribosylaminopyrimidine deaminase / 5-amino-6-(5-phosphoribosylamino)uracil reductase: ribD (BN85311700).
* 5-Amino-6-(5'-phosphoribosylamino)uracil => 5-Amino-6-(5'-phospho-D-ribitylamino)uracil. 5-Amino-6-(5'-phospho-D-ribitylamino)uracil + NADP+ <=> 5-Amino-6-(5'-phosphoribosylamino)uracil + NADPH + H+ (R03458, EC 1.1.1.193). Catalysed by diaminohydroxyphosphoribosylaminopyrimidine deaminase / 5-amino-6-(5-phosphoribosylamino)uracil reductase: ribD.
* D-Ribulose 5-phosphate => L-3,4-Dihydroxybutan-2-one 4-phosphate. D-Ribulose 5-phosphate <=> L-3,4-Dihydroxybutan-2-one 4-phosphate + Formate (R07281, EC 4.1.99.12). Catalysed by 3,4-dihydroxy 2-butanone 4-phosphate synthase / GTP cyclohydrolase II: ribA.
* Riboflavin => FMN. ATP + Riboflavin <=> ADP + FMN (R00549, EC 2.7.1.26). Catalysed by riboflavin kinase / FMN adenylyltransferase: ribF (BN85308970).
* FMN => FAD. ATP + FMN <=> Diphosphate + FAD (R00161, EC 2.7.7.2). Catalysed by riboflavin kinase / FMN adenylyltransferase: ribF.
* Adenylyl-[sulfur-carrier protein] => Thiocarboxy-[sulfur-carrier protein]. [Enzyme]-S-sulfanylcysteine + Adenylyl-[sulfur-carrier protein] + Reduced acceptor <=> AMP + Thiocarboxy-[sulfur-carrier protein] + [Enzyme]-cysteine + Acceptor (R07461, EC 2.8.1.4). Catalysed by tRNA uracil 4-sulfurtransferase: thiI (BN85313660).
* Cob(II)yrinate a,c diamide => Adenosyl cobyrinate a,c diamide. 2 ATP + 2 Cob(II)yrinate a,c diamide + [Reduced NADPH---hemoprotein reductase] <=> 2 Triphosphate + 2 Adenosyl cobyrinate a,c diamide + [Oxidized NADPH---hemoprotein reductase] (R12184, EC 2.5.1.17). Catalysed by cob(I)alamin adenosyltransferase: PduO (BN85313190).
* L-Formylkynurenine => L-Kynurenine. L-Formylkynurenine + H2O <=> Formate + L-Kynurenine (R01959, EC 3.5.1.9). Catalysed by arylformamidase: BN85312620.
* Dihydropteroate => Dihydrofolate. ATP + Dihydropteroate + L-Glutamate <=> ADP + Orthophosphate + Dihydrofolate (R02237, EC 6.3.2.12, 6.3.2.17). Catalysed by dihydrofolate synthase / folylpolyglutamate synthase: folC (BN85309120).
* Dihydrofolate <=> Tetrahydrofolate. Tetrahydrofolate + NAD+ <=> Dihydrofolate + NADH + H+ (R00936, EC 1.5.1.3). Catalysed by dihydrofolate reductase: folA (BN85307800).
* Dihydrofolate <=> Tetrahydrofolate. Tetrahydrofolate + NADP+ <=> Dihydrofolate + NADPH + H+ (R00939, EC 1.5.1.3). Catalysed by dihydrofolate reductase: folA.
* D-Glucose 1-phosphate => UDP-glucose. UTP + D-Glucose 1-phosphate <=> Diphosphate + UDP-glucose (R00289, EC 2.7.7.9). Catalysed by UTP--glucose-1-phosphate uridylyltransferase: galU (BN85308720).
* Thiamine => Thiamin diphosphate. ATP + Thiamine <=> AMP + Thiamin diphosphate (R00619, EC 2.7.6.2). Catalysed by thiamine pyrophosphokinase: BN85305200.
* 3-Aminopropanal => beta-Alanine. 3-Aminopropanal + NAD+ + H2O <=> beta-Alanine + NADH + H+ (R00904, EC 1.2.1.3). Catalysed by aldehyde dehydrogenase (NAD+): BN85312140.
* 2,3-Dimethyl-5-phytylquinol <=> gamma-Tocopherol (R07502, EC 5.5.1.24). Catalysed by tocopherol cyclase: BN85314670.
* 2-Methyl-6-phytylquinol <=> delta-Tocopherol (R07503, EC 5.5.1.24). Catalysed by tocopherol cyclase: BN85314670.
* NAD+ => NADP+. ATP + NAD+ <=> ADP + NADP+ (R00104, EC 2.7.1.23). Catalysed by NAD+ kinase: nadF (BN85313460).
* Dihydrofolate <=> Folate. Dihydrofolate + NAD+ <=> Folate + NADH + H+ (R02235, EC 1.5.1.3). Catalysed by dihydrofolate reductase: folA.
* Folate => Tetrahydrofolate. Tetrahydrofolate + 2 NAD+ <=> Folate + 2 NADH + 2 H+ (R00937, EC 1.5.1.3). Catalysed by dihydrofolate reductase: folA.
* Tetrahydrofolate <=> THF-L-glutamate. ATP + Tetrahydrofolate + L-Glutamate <=> ADP + Orthophosphate + THF-L-glutamate (R00942, EC 6.3.2.17). Catalysed by dihydrofolate synthase / folylpolyglutamate synthase: folC.
* Folate => Tetrahydrofolate. Tetrahydrofolate + 2 NADP+ <=> Folate + 2 NADPH + 2 H+ (R00940, EC 1.5.1.3). Catalysed by dihydrofolate reductase: folA.
* Dihydrofolate <=> Folate. Dihydrofolate + NADP+ <=> Folate + NADPH + H+ (R02236, EC 1.5.1.3). Catalysed by dihydrofolate reductase: folA.
* L-Methionine => S-Adenosyl-L-methionine. Orthophosphate + Diphosphate + S-Adenosyl-L-methionine <=> ATP + L-Methionine + H2O (R00177, EC 2.5.1.6). Catalysed by S-adenosylmethionine synthetase: metK (BN85306180).
* Nicotinate => Nicotinate D-ribonucleotide. Nicotinate D-ribonucleotide + Diphosphate + ADP + Orthophosphate <=> Nicotinate + 5-Phospho-alpha-D-ribose 1-diphosphate + ATP + H2O + H+ (R01724, EC 6.3.4.21). Catalysed by nicotinate phosphoribosyltransferase: pncB (BN85309820).
* Cob(I)alamin => Cobamide coenzyme. ATP + Cob(I)alamin <=> Triphosphate + Cobamide coenzyme (R01492, EC 2.5.1.17). Catalysed by cob(I)alamin adenosyltransferase: PduO.
* L-Cysteine => [Enzyme]-S-sulfanylcysteine. [Enzyme]-cysteine + L-Cysteine <=> [Enzyme]-S-sulfanylcysteine + L-Alanine (R07460, EC 2.8.1.7). Catalysed by cysteine desulfurase: nifS (BN85301720).
* Octanoic acid => [Lipoyl-carrier protein E2]-N6-octanoyl-L-lysine. ATP + Octanoic acid + Lipoyl-carrier protein E2 <=> [Lipoyl-carrier protein E2]-N6-octanoyl-L-lysine + AMP + Diphosphate (R12429, EC 6.3.1.20). Catalysed by lipoate---protein ligase: lplA (BN85300350).
* 7,8-Dihydrobiopterin => Tetrahydrobiopterin. Tetrahydrobiopterin + NADP+ <=> 7,8-Dihydrobiopterin + NADPH + H+ (R11765, EC 1.5.1.3). Catalysed by dihydrofolate reductase: folA.
* THF-polyglutamate <=> THF-polyglutamate. ATP + THF-polyglutamate(n) + L-Glutamate <=> ADP + Orthophosphate + THF-polyglutamate(n+1) (R04241, EC 6.3.2.17). Catalysed by dihydrofolate synthase / folylpolyglutamate synthase: folC.

This pathway is Biosynthesis of cofactors - Acholeplasma brassicae.
KEGG pathway abra01240
Class: Pathway map

Modules complete in this genome:
* C1-unit interconversion, prokaryotes (M00140)
